One subsystem of TrL1_transposed_filled_constrained (YahyaFarooqi/AntiGEM), a genome-scale metabolic model of Bacillus subtilis subsp. subtilis str. 168: 9 reactions and 6 genes.
The model file names no subsystems; reactions are grouped by the subsystem or pathway that their identifiers have in BiGG, VMH, KEGG or MetaCyc, so a group may be only a fragment of its pathway.

- Acetate [cytosol] + H+ [cytosol] => Acetate [extracellular space] + H+ [extracellular space]. Acetate reversible transport via proton symport, no gene assigned. MetaNetX MNXR95429.
- CO2 [cytosol] => CO2 [extracellular space]. CO2 transporter via diffusion, no gene assigned. MetaNetX MNXR96810.
- Citrate [extracellular space] + H+ [extracellular space] => Citrate [cytosol] + H+ [cytosol]. Citrate reversible transport via symport, encoded by cimH or yraO. Rhea 32126, 32123; MetaNetX MNXR96746.
- Glycine [cytosol] + H+ [cytosol] => Glycine [extracellular space] + H+ [extracellular space]. Glycine reversible transport via proton symport, no gene assigned. Rhea 28901, 28902; MetaNetX MNXR100368.
- H2O [cytosol] => H2O [extracellular space]. H2O transport via diffusion, no gene assigned. Rhea 29668, 29669; MetaNetX MNXR98641.
- Glycolate [cytosol] + H+ [cytosol] => Glycolate [extracellular space] + H+ [extracellular space]. Glycolate transport via proton symport, reversible, encoded by lctP or lutP. Rhea 29414, 29413; MetaNetX MNXR100334.
- O2 [extracellular space] => O2 [cytosol]. O2 transport  diffusion, no gene assigned. MetaNetX MNXR102090.
- Ammonium [extracellular space] => Ammonium [cytosol]. Ammonia reversible transport, encoded by amtB. Rhea 28749, 28748; MetaNetX MNXR101950.
- H+ [extracellular space] + Phosphate [extracellular space] => H+ [cytosol] + Phosphate [cytosol]. Phosphate reversible transport via symport, encoded by pitB. Rhea 29939, 29941; MetaNetX MNXR102872.

Subsystem: Transport, extracellular